A KEGG organism pathway
Organism: Ehrlichia ruminantium Gardel (Prokaryotes > Bacteria > Alphaproteobacteria > Ehrlichia)
Projected from a reference pathway through KEGG orthologs, so not all of it need apply to this organism.

Genes
- dnaQ (ERGA_CDS_05130): DNA polymerase III, epsilon chain [K02342; EC 2.7.7.7]
- dnaE (ERGA_CDS_01820): DNA polymerase III alpha subunit [K02337; EC 2.7.7.7]
- dnaX (ERGA_CDS_09410): DNA polymerase III gamma and tau chains [K02343; EC 2.7.7.7]
- dnaX (ERGA_CDS_02940): DNA polymerase III subunit gamma [K02341; EC 2.7.7.7]
- ERGA_CDS_00800: Conserved hypothetical protein [K02340; EC 2.7.7.7]
- dnaN (ERGA_CDS_08230): DNA polymerase III, beta chain [K02338; EC 2.7.7.7]
- dnaB (ERGA_CDS_05910): Replicative DNA helicase [K02314; EC 5.6.2.3]
- dnaG (ERGA_CDS_03340): DNA primase [K02316; EC 2.7.7.101]
- ssb (ERGA_CDS_02840): Single-strand binding protein [K03111]
- rnhA (ERGA_CDS_07560): Ribonuclease H [K03469; EC 3.1.26.4]
- rnhB (ERGA_CDS_01700): Ribonuclease HII [K03470; EC 3.1.26.4]
- ligA (ERGA_CDS_07210): DNA ligase [K01972; EC 6.5.1.2]

Name of this pathway: DNA replication - Ehrlichia ruminantium Gardel
KEGG pathway erg03030
Class: Genetic Information Processing > Replication and repair
